One subsystem of 2702.493 (emmamglass/bacterialvaginosis_interactions), a genome-scale metabolic model of Gardnerella vaginalis: 8 reactions and 8 genes.
The model file names no subsystems; reactions are grouped by the subsystem or pathway that their identifiers have in BiGG, VMH, KEGG or MetaCyc, so a group may be only a fragment of its pathway.
The model names genes by KEGG entries, such as kal:KALB_1452. These are probably homologs, not this organism's own genes.

reaction | equation | compartment | EC | gene rule | PMID
Anaerobic Cobalt Chelatase | Co2+ + Sirohydrochlorin ⇌ Cobalt-precorrin 2 + 2 H+ | cytosol | 4.99.1.3 | kal:KALB_1452 | -
(S)-4-Amino-5-oxopentanoate 4,5-aminomutase | L-Glutamate1-semialdehyde ⇌ 5-Aminolevulinate | cytosol | 5.4.3.8 | ckp:ckrop_1905 | -
adenosylcobyric acid synthase (glutamine-hydrolysing) | Adenosyl cobyrinate diamide + 4 H2O + 4 ATP + 4 L-Glutamine ⇌ Adenosylcobyric acid + 4 ADP + 4 Phosphate + 4 L-Glutamate + 4 H+ | cytosol | 6.3.5.10 | fpra:CG447_11875 | -
S-Adenosyl-L-Methionine:Cobalt-Precorrin-5B (C1)-Methyltransferase | Cobalt-precorrin 5B + S-Adenosyl-L-methionine ⇌ Cobalt-precorrin 6 + S-Adenosyl-homocysteine + H+ | cytosol | 2.1.1.195 | pth:PTH_0951 or fpra:CG447_11805 | -
Coproporphyrinogen-Iii:S-Adenosyl-L-Methionine Oxidoreductase(Decarboxylating) | CoproporphyrinogenIII + 2 S-Adenosyl-L-methionine ⇌ ProtoporphyrinogenIX + 2 5'-Deoxyadenosine + 2 CO2 + 2 L-Methionine | cytosol | 1.3.98.3, 1.3.99.22 | sth:STH483 | -
Protoporphyrinogen Oxidase | 3 O2 + ProtoporphyrinogenIX ⇌ 3 H2O2 + Protoporphyrin | cytosol | 1.3.3.4 | - | -
Magnesium-protoporphyrin IX chelatase | Mg + Protoporphyrin + H2O + ATP ⇌ Mg-protoporphyrin IX + ADP + Phosphate + 3 H+ | cytosol | 6.6.1.1 | mka:MK0192 | -
CobT | Dimethylbenzimidazole + Nicotinate ribonucleotide ⇌ alpha-Ribazole 5'-phosphate + H+ + Niacin | cytosol | 2.4.2.21 | bpsa:BBU_1201 | -

Genes: kal:KALB_1452, ckp:ckrop_1905, mka:MK0192, fpra:CG447_11875, pth:PTH_0951, fpra:CG447_11805, sth:STH483, bpsa:BBU_1201

Subsystem: Porphyrin and chlorophyll metabolism